One subsystem of Methanothermobacter_A_sp_ (MetabioinfomicsLab/Sanguineti_2025_code), a genome-scale metabolic model of an organism or community that the file does not name: 13 reactions and 2 genes.

1. quinone reductase, EC 1.6.5.3, 7.1.1.2
   H+ + NADH + Menaquinone 7 -> NAD + mql7  (cytosol)
   Genes: mca_mca_bin_63425_contig_56926_465_1508 and mca_mca_bin_63425_contig_96780_4048_1436

2. NADH:ubiquinone oxidoreductase, EC 1.6.5.3, 7.1.1.2
   H+ + NADH + Q -> NAD + QH2  (cytosol)
   Genes: mca_mca_bin_63425_contig_56926_465_1508 and mca_mca_bin_63425_contig_96780_4048_1436

3. NADH dehydrogenase (ubiquinone-8 & 3 protons) (periplasm), EC 1.6.5.3, 7.1.1.2
   5 H+ [cytosol] + NADH [cytosol] + Ubiquinone-8 [cytosol] <-> NAD [cytosol] + 4 H+ [extracellular space] + Ubiquinol-8 [cytosol]
   Genes: mca_mca_bin_63425_contig_56926_465_1508 and mca_mca_bin_63425_contig_96780_4048_1436

4. dihydronicotinamide adenine dinucleotide-coenzyme Q reductase, EC 1.6.5.3, 7.1.1.2
   H+ + NADH + Ubiquinone-8 -> NAD + Ubiquinol-8  (cytosol)
   Genes: mca_mca_bin_63425_contig_56926_465_1508 and mca_mca_bin_63425_contig_96780_4048_1436

5. Complex I dehydrogenase, EC 1.6.5.3, 7.1.1.2
   H+ + NADH + Ubiquinone-6 -> NAD + Ubiquinol-6  (cytosol)
   Genes: mca_mca_bin_63425_contig_56926_465_1508 and mca_mca_bin_63425_contig_96780_4048_1436

6. NADH dehydrogenase (menaquinone-7 & 4 protons), EC 1.6.5.3, 7.1.1.2
   5 H+ [cytosol] + NADH [cytosol] + Menaquinone 7 [cytosol] -> NAD [cytosol] + 4 H+ [extracellular space] + mql7 [cytosol]
   Genes: mca_mca_bin_63425_contig_56926_465_1508 and mca_mca_bin_63425_contig_96780_4048_1436

7. NADH dehydrogenase (methylmenaquinone-7 & 4 protons), EC 1.6.5.3, 7.1.1.2
   5 H+ [cytosol] + NADH [cytosol] + methylmenaquinone 7 [cytosol] <-> NAD [cytosol] + 4 H+ [extracellular space] + methymenaquinol 7 [cytosol]
   Genes: mca_mca_bin_63425_contig_56926_465_1508 and mca_mca_bin_63425_contig_96780_4048_1436

8. NADH dehydrogenase (menaquinone-8 & 0 protons), EC 1.6.5.3, 7.1.1.2
   H+ + NADH + Menaquinone 8 -> NAD + Menaquinol 8  (cytosol)
   Genes: mca_mca_bin_63425_contig_56926_465_1508 and mca_mca_bin_63425_contig_96780_4048_1436

9. NADH dehydrogenase (menaquinone-8 & 3 protons) (periplasm), EC 1.6.5.3, 7.1.1.2
   NAD [cytosol] + 3 H+ [extracellular space] + Menaquinol 8 [cytosol] -> 4 H+ [cytosol] + NADH [cytosol] + Menaquinone 8 [cytosol]
   Genes: mca_mca_bin_63425_contig_56926_465_1508 and mca_mca_bin_63425_contig_96780_4048_1436

10. NADH dehydrogenase (menaquinone-8 & 2 protons), EC 1.6.5.3, 7.1.1.2
   3 H+ [cytosol] + NADH [cytosol] + Menaquinone 8 [cytosol] -> NAD [cytosol] + 2 H+ [extracellular space] + Menaquinol 8 [cytosol]
   Genes: mca_mca_bin_63425_contig_56926_465_1508 and mca_mca_bin_63425_contig_96780_4048_1436

11. NADH dehydrogenase (demethylmenaquinone-8 & 3 protons) (periplasm), EC 1.6.5.3, 7.1.1.2
   NAD [cytosol] + 3 H+ [extracellular space] + 2-Demethylmenaquinol 8 [cytosol] -> 4 H+ [cytosol] + NADH [cytosol] + 2-Demethylmenaquinone 8 [cytosol]
   Genes: mca_mca_bin_63425_contig_56926_465_1508 and mca_mca_bin_63425_contig_96780_4048_1436

12. quinone reductase, EC 1.6.5.3, 7.1.1.2
   H+ + NADH + 2-Demethylmenaquinone 8 -> NAD + 2-Demethylmenaquinol 8  (cytosol)
   Genes: mca_mca_bin_63425_contig_56926_465_1508 and mca_mca_bin_63425_contig_96780_4048_1436

13. NADH dehydrogenase (demethylmenaquinone-8 & 2.8 protons), EC 1.6.5.3, 7.1.1.2
   3.8 H+ [cytosol] + NADH [cytosol] + 2-Demethylmenaquinone 8 [cytosol] -> NAD [cytosol] + 2.8 H+ [extracellular space] + 2-Demethylmenaquinol 8 [cytosol]
   Genes: mca_mca_bin_63425_contig_56926_465_1508 and mca_mca_bin_63425_contig_96780_4048_1436

Genes: mca_mca_bin_63425_contig_56926_465_1508, mca_mca_bin_63425_contig_96780_4048_1436

Subsystem: seed.pwy258